One subsystem of ecModel_batch (SysBioChalmers/EnzymeConstrained_humanModels), a genome-scale metabolic model of Homo sapiens: 141 reactions and 42 genes.

- H+ + hydroxypyruvate → CO2 + glycolaldehyde in the mitochondria. HMR_8777, no gene assigned.
- glycolaldehyde + H2O + NAD+ → pmet_HMR_8778 in the mitochondria. (arm), encoded by ALDH3A2 or ALDH2 or ALDH1B1 or ALDH9A1 or ALDH7A1.
- 7.9365e-05 prot_P51648 [extracellular] + pmet_HMR_8778 [mitochondria] → glycolate [mitochondria] + 2 H+ [mitochondria] + NADH [mitochondria]. (No1), encoded by ALDH3A2.
- 7.9365e-05 prot_P05091 [extracellular] + pmet_HMR_8778 [mitochondria] → glycolate [mitochondria] + 2 H+ [mitochondria] + NADH [mitochondria]. (No2), encoded by ALDH2.
- 7.9365e-05 prot_P30837 [extracellular] + pmet_HMR_8778 [mitochondria] → glycolate [mitochondria] + 2 H+ [mitochondria] + NADH [mitochondria]. (No3), encoded by ALDH1B1.
- 7.9365e-05 prot_P49189 [extracellular] + pmet_HMR_8778 [mitochondria] → glycolate [mitochondria] + 2 H+ [mitochondria] + NADH [mitochondria]. (No4), encoded by ALDH9A1.
- 7.9365e-05 prot_P49419 [extracellular] + pmet_HMR_8778 [mitochondria] → glycolate [mitochondria] + 2 H+ [mitochondria] + NADH [mitochondria]. (No5), encoded by ALDH7A1.
- H+ [cytosol] + hydroxypyruvate [cytosol] + NADPH [cytosol] + 4.2735e-06 prot_Q9UBQ7 [extracellular] → glycerate [cytosol] + NADP+ [cytosol]. (No1), encoded by GRHPR.
- ATP [cytosol] + D-xylulose [cytosol] + 2.5025e-05 prot_P50053 [extracellular] → ADP [cytosol] + D-xylulose-1-phosphate [cytosol] + H+ [cytosol]. (No1), encoded by KHK.
- D-xylulose-1-phosphate → pmet_HMR_8773 in the cytosol. (arm), encoded by ALDOC or ALDOA or LOC112694756.
- 4.6529e-06 prot_P09972 [extracellular] + pmet_HMR_8773 [cytosol] → DHAP [cytosol] + glycolaldehyde [cytosol]. (No1), encoded by ALDOC.
- DHAP + glycolaldehyde → pmet_HMR_8773_REV in the cytosol. (reversible) (arm), encoded by ALDOC or ALDOA or LOC112694756.
- 4.6529e-06 prot_P09972 [extracellular] + pmet_HMR_8773_REV [cytosol] → D-xylulose-1-phosphate [cytosol]. (reversible) (No1), encoded by ALDOC.
- 4.6529e-06 prot_P04075 [extracellular] + pmet_HMR_8773_REV [cytosol] → D-xylulose-1-phosphate [cytosol]. (reversible) (No2), encoded by ALDOA.
- glycolaldehyde + H2O + NAD+ → pmet_HMR_8775 in the cytosol. (arm), encoded by ALDH3B1 or ALDH3A2 or ALDH9A1 or ALDH7A1 or ALDH1A3.
- 6.132e-06 prot_P43353 [extracellular] + pmet_HMR_8775 [cytosol] → glycolate [cytosol] + 2 H+ [cytosol] + NADH [cytosol]. (No1), encoded by ALDH3B1.
- 7.9365e-05 prot_P51648 [extracellular] + pmet_HMR_8775 [cytosol] → glycolate [cytosol] + 2 H+ [cytosol] + NADH [cytosol]. (No2), encoded by ALDH3A2.
- 7.9365e-05 prot_P49189 [extracellular] + pmet_HMR_8775 [cytosol] → glycolate [cytosol] + 2 H+ [cytosol] + NADH [cytosol]. (No3), encoded by ALDH9A1.
- 7.9365e-05 prot_P49419 [extracellular] + pmet_HMR_8775 [cytosol] → glycolate [cytosol] + 2 H+ [cytosol] + NADH [cytosol]. (No4), encoded by ALDH7A1.
- 6.132e-06 prot_P47895 [extracellular] + pmet_HMR_8775 [cytosol] → glycolate [cytosol] + 2 H+ [cytosol] + NADH [cytosol]. (No5), encoded by ALDH1A3.
- 4.6529e-06 prot_P04075 [extracellular] + pmet_HMR_8773 [cytosol] → DHAP [cytosol] + glycolaldehyde [cytosol]. (No2), encoded by ALDOA.
- glyoxalate [mitochondria] + H+ [mitochondria] + NADPH [mitochondria] + 3.3029e-06 prot_Q9UBQ7 [extracellular] → glycolate [mitochondria] + NADP+ [mitochondria]. (No1), encoded by GRHPR.
- glyoxalate + H2O + NAD+ → pmet_HMR_8780 in the cytosol. (arm), encoded by LDHB or UEVLD or LDHD.
- 4.6296e-06 prot_P07195 [extracellular] + pmet_HMR_8780 [cytosol] → 2 H+ [cytosol] + NADH [cytosol] + oxalate [cytosol]. (No1), encoded by LDHB.
- 4.6296e-06 prot_Q8IX04 [extracellular] + pmet_HMR_8780 [cytosol] → 2 H+ [cytosol] + NADH [cytosol] + oxalate [cytosol]. (No2), encoded by UEVLD.
- 1.8519e-07 prot_Q86WU2 [extracellular] + pmet_HMR_8780 [cytosol] → 2 H+ [cytosol] + NADH [cytosol] + oxalate [cytosol]. (No3), encoded by LDHD.
- H+ [cytosol] + hydroxypyruvate [cytosol] + NADH [cytosol] + 4.2735e-06 prot_Q9UBQ7 [extracellular] → glycerate [cytosol] + NAD+ [cytosol]. (No1), encoded by GRHPR.
- 3 H+ + 2 hydroxypyruvate + NADH → pmet_HPYRR2x in the cytosol. Hydroxypyruvate Reductase (NADH) (arm), encoded by (LDHB and LDHA) or LDHB or LDHA or LDHD.
- 1.0415e-06 prot_P07195 [extracellular] + 1.0415e-06 prot_P00338 [extracellular] + pmet_HPYRR2x [cytosol] → NAD+ [cytosol] + 2 (S)-Glycerate [cytosol]. Hydroxypyruvate Reductase (NADH) (No1), encoded by LDHB and LDHA.
- 1.0415e-06 prot_P07195 [extracellular] + pmet_HPYRR2x [cytosol] → NAD+ [cytosol] + 2 (S)-Glycerate [cytosol]. Hydroxypyruvate Reductase (NADH) (No2), encoded by LDHB.
- 1.0415e-06 prot_P00338 [extracellular] + pmet_HPYRR2x [cytosol] → NAD+ [cytosol] + 2 (S)-Glycerate [cytosol]. Hydroxypyruvate Reductase (NADH) (No3), encoded by LDHA.
- 1.8519e-07 prot_Q86WU2 [extracellular] + pmet_HPYRR2x [cytosol] → NAD+ [cytosol] + 2 (S)-Glycerate [cytosol]. Hydroxypyruvate Reductase (NADH) (No4), encoded by LDHD.
- isocitrate + NADP+ → pmet_HMR_0710 in the cytosol. (arm), encoded by IDH1 or IDH2.
- pmet_HMR_0710 [cytosol] + 4.7646e-06 prot_O75874 [extracellular] → AKG [cytosol] + CO2 [cytosol] + NADPH [cytosol]. (No1), encoded by IDH1.
- pmet_HMR_0710 [cytosol] + 4.7646e-06 prot_P48735 [extracellular] → AKG [cytosol] + CO2 [cytosol] + NADPH [cytosol]. (No2), encoded by IDH2.
- acetoacetate [mitochondria] + succinyl-CoA [mitochondria] + 2.8258e-06 prot_P55809 [extracellular] → acetoacetyl-CoA [mitochondria] + succinate [mitochondria]. (No1), encoded by OXCT1.
- CoA + GTP + succinate → pmet_HMR_4147 in the mitochondria. (arm), encoded by (SUCLG1 and SUCLG2) or (SUCLA2 and SUCLG1).
- 1.6947e-05 prot_P53597 [extracellular] + 1.6947e-05 prot_Q96I99 [extracellular] + pmet_HMR_4147 [mitochondria] → GDP [mitochondria] + Pi [mitochondria] + succinyl-CoA [mitochondria]. (No1), encoded by SUCLG1 and SUCLG2.
- ADP + Pi + succinyl-CoA → pmet_HMR_4152 in the mitochondria. (arm), encoded by (SUCLG1 and SUCLG2) or (SUCLA2 and SUCLG1).
- 1.6947e-05 prot_P53597 [extracellular] + 1.6947e-05 prot_Q96I99 [extracellular] + pmet_HMR_4152 [mitochondria] → ATP [mitochondria] + CoA [mitochondria] + succinate [mitochondria]. (No1), encoded by SUCLG1 and SUCLG2.
- ATP + CoA + succinate → pmet_HMR_4152_REV in the mitochondria. (reversible) (arm), encoded by (SUCLG1 and SUCLG2) or (SUCLA2 and SUCLG1).
- 1.6947e-05 prot_P53597 [extracellular] + 1.6947e-05 prot_Q96I99 [extracellular] + pmet_HMR_4152_REV [mitochondria] → ADP [mitochondria] + Pi [mitochondria] + succinyl-CoA [mitochondria]. (reversible) (No1), encoded by SUCLG1 and SUCLG2.
- GDP + Pi + succinyl-CoA → pmet_HMR_4147_REV in the mitochondria. (reversible) (arm), encoded by (SUCLG1 and SUCLG2) or (SUCLA2 and SUCLG1).
- 1.6947e-05 prot_P53597 [extracellular] + 1.6947e-05 prot_Q96I99 [extracellular] + pmet_HMR_4147_REV [mitochondria] → CoA [mitochondria] + GTP [mitochondria] + succinate [mitochondria]. (reversible) (No1), encoded by SUCLG1 and SUCLG2.
- succinate [mitochondria] + ubiquinone [mitochondria] + 1.6633e-06 prot_O14521 [extracellular] + 1.6633e-06 prot_P21912 [extracellular] + 1.6633e-06 prot_P31040 [extracellular] + 1.6633e-06 prot_Q99643 [extracellular] → fumarate [mitochondria] + ubiquinol [mitochondria]. (reversible) (No1), encoded by SDHA and SDHB and SDHC and SDHD.
- fumarate [mitochondria] + H2O [mitochondria] + 1.3603e-06 prot_P07954 [extracellular] → malate [mitochondria]. (No1), encoded by FH.
- malate [mitochondria] + NAD+ [mitochondria] + 1.1111e-06 prot_P40926 [extracellular] → H+ [mitochondria] + NADH [mitochondria] + OAA [mitochondria]. (reversible) (No1), encoded by MDH2.
- H+ [mitochondria] + NADH [mitochondria] + OAA [mitochondria] + 3.5251e-08 prot_P40926 [extracellular] → malate [mitochondria] + NAD+ [mitochondria]. (No1), encoded by MDH2.
- malate [mitochondria] + 5.144e-07 prot_P07954 [extracellular] → fumarate [mitochondria] + H2O [mitochondria]. (reversible) (No1), encoded by FH.
- fumarate [mitochondria] + ubiquinol [mitochondria] + 3.4897e-06 prot_O14521 [extracellular] + 3.4897e-06 prot_P21912 [extracellular] + 3.4897e-06 prot_P31040 [extracellular] + 3.4897e-06 prot_Q99643 [extracellular] → succinate [mitochondria] + ubiquinone [mitochondria]. (No1), encoded by SDHA and SDHB and SDHC and SDHD.
- FAD [mitochondria] + succinate [mitochondria] + 1.6633e-06 prot_O14521 [extracellular] + 1.6633e-06 prot_P21912 [extracellular] + 1.6633e-06 prot_P31040 [extracellular] + 1.6633e-06 prot_Q99643 [extracellular] → FADH2 [mitochondria] + fumarate [mitochondria]. (reversible) (No1), encoded by SDHA and SDHB and SDHC and SDHD.
- FADH2 [mitochondria] + fumarate [mitochondria] + 3.4897e-06 prot_O14521 [extracellular] + 3.4897e-06 prot_P21912 [extracellular] + 3.4897e-06 prot_P31040 [extracellular] + 3.4897e-06 prot_Q99643 [extracellular] → FAD [mitochondria] + succinate [mitochondria]. (No1), encoded by SDHA and SDHB and SDHC and SDHD.
- acetyl-CoA [mitochondria] + H2O [mitochondria] + OAA [mitochondria] + 1.6633e-06 prot_O75390 [extracellular] → citrate [mitochondria] + CoA [mitochondria] + H+ [mitochondria]. (reversible) (No1), encoded by CS.
- citrate [mitochondria] + CoA [mitochondria] + H+ [mitochondria] + 1.6633e-06 prot_O75390 [extracellular] → acetyl-CoA [mitochondria] + H2O [mitochondria] + OAA [mitochondria]. (No1), encoded by CS.
- citrate → pmet_HMR_4456 in the mitochondria. (arm), encoded by ACO2 or ACO1.
- pmet_HMR_4456 [mitochondria] + 5.2411e-05 prot_Q99798 [extracellular] → isocitrate [mitochondria]. (No1), encoded by ACO2.
- isocitrate + NAD+ → pmet_HMR_3957 in the mitochondria. (arm), encoded by IDH3G or IDH3B or IDH3A.
- pmet_HMR_3957 [mitochondria] + 9.2593e-06 prot_P51553 [extracellular] → AKG [mitochondria] + CO2 [mitochondria] + NADH [mitochondria]. (No1), encoded by IDH3G.
- AKG + H+ + thiamin-PP → pmet_HMR_4209 in the mitochondria. (arm), encoded by OGDH or DHTKD1.
- 0.00020281 prot_Q02218 [extracellular] + pmet_HMR_4209 [mitochondria] → 3-carboxy-1-hydroxypropyl-ThPP [mitochondria] + CO2 [mitochondria]. (No1), encoded by OGDH.
- 3-carboxy-1-hydroxypropyl-ThPP + lipoamide → pmet_HMR_6413 in the mitochondria. (arm), encoded by OGDH or DHTKD1.
- 0.00020281 prot_Q02218 [extracellular] + pmet_HMR_6413 [mitochondria] → S-succinyldihydrolipoamide [mitochondria] + thiamin-PP [mitochondria]. (No1), encoded by OGDH.
- CoA [mitochondria] + S-succinyldihydrolipoamide [mitochondria] + 9.4162e-06 prot_P36957 [extracellular] → dihydrolipoamide [mitochondria] + succinyl-CoA [mitochondria]. (No1), encoded by DLST.
- dihydrolipoamide [mitochondria] + succinyl-CoA [mitochondria] + 0.00042215 prot_P36957 [extracellular] → CoA [mitochondria] + S-succinyldihydrolipoamide [mitochondria]. (reversible) (No1), encoded by DLST.
- 0.00020281 prot_Q96HY7 [extracellular] + pmet_HMR_6413 [mitochondria] → S-succinyldihydrolipoamide [mitochondria] + thiamin-PP [mitochondria]. (No2), encoded by DHTKD1.
- 0.00020281 prot_Q96HY7 [extracellular] + pmet_HMR_4209 [mitochondria] → 3-carboxy-1-hydroxypropyl-ThPP [mitochondria] + CO2 [mitochondria]. (No2), encoded by DHTKD1.
- AKG [mitochondria] + CoA [mitochondria] + NAD+ [mitochondria] + 4.8393e-07 prot_P09622 [extracellular] + 4.8393e-07 prot_P36957 [extracellular] + 4.8393e-07 prot_Q02218 [extracellular] → CO2 [mitochondria] + NADH [mitochondria] + succinyl-CoA [mitochondria]. (No1), encoded by DLD and DLST and OGDH.
- AKG + H+ + lipoamide → pmet_HMR_6411 in the mitochondria. (arm), encoded by OGDH or DHTKD1.
- 0.00020281 prot_Q02218 [extracellular] + pmet_HMR_6411 [mitochondria] → CO2 [mitochondria] + S-succinyldihydrolipoamide [mitochondria]. (No1), encoded by OGDH.
- 0.00020281 prot_Q96HY7 [extracellular] + pmet_HMR_6411 [mitochondria] → CO2 [mitochondria] + S-succinyldihydrolipoamide [mitochondria]. (No2), encoded by DHTKD1.
- pmet_HMR_3957 [mitochondria] + 9.2593e-06 prot_O43837 [extracellular] → AKG [mitochondria] + CO2 [mitochondria] + NADH [mitochondria]. (No2), encoded by IDH3B.
- pmet_HMR_3957 [mitochondria] + 9.2593e-06 prot_P50213 [extracellular] → AKG [mitochondria] + CO2 [mitochondria] + NADH [mitochondria]. (No3), encoded by IDH3A.
- isocitrate + NADP+ → pmet_HMR_3958 in the mitochondria. (arm), encoded by IDH1 or IDH2.
- 4.7646e-06 prot_O75874 [extracellular] + pmet_HMR_3958 [mitochondria] → AKG [mitochondria] + CO2 [mitochondria] + NADPH [mitochondria]. (No1), encoded by IDH1.
- 4.7646e-06 prot_P48735 [extracellular] + pmet_HMR_3958 [mitochondria] → AKG [mitochondria] + CO2 [mitochondria] + NADPH [mitochondria]. (No2), encoded by IDH2.
- isocitrate → pmet_HMR_4456_REV in the mitochondria. (reversible) (arm), encoded by ACO2 or ACO1.
- 0.00025253 prot_Q99798 [extracellular] + pmet_HMR_4456_REV [mitochondria] → citrate [mitochondria]. (reversible) (No1), encoded by ACO2.
- citrate [mitochondria] + 1.7253e-06 prot_Q8N0X4 [extracellular] → acetate [mitochondria] + OAA [mitochondria]. (No1), encoded by CLYBL.
- citrate → pmet_HMR_4458_REV in the mitochondria. (reversible) (arm), encoded by ACO2 or ACO1.
- 5.2411e-05 prot_Q99798 [extracellular] + pmet_HMR_4458_REV [mitochondria] → cis-aconitate [mitochondria] + H2O [mitochondria]. (reversible) (No1), encoded by ACO2.
- cis-aconitate + H2O → pmet_HMR_4458 in the mitochondria. (arm), encoded by ACO2 or ACO1.
- 8.4175e-05 prot_Q99798 [extracellular] + pmet_HMR_4458 [mitochondria] → citrate [mitochondria]. (No1), encoded by ACO2.
- 8.4175e-05 prot_P21399 [extracellular] + pmet_HMR_4458 [mitochondria] → citrate [mitochondria]. (No2), encoded by ACO1.
- cis-aconitate + H2O → pmet_HMR_4589 in the mitochondria. (arm), encoded by ACO2 or ACO1.
- 8.4175e-05 prot_Q99798 [extracellular] + pmet_HMR_4589 [mitochondria] → isocitrate [mitochondria]. (No1), encoded by ACO2.
- isocitrate + NADP+ → pmet_HMR_4586_REV in the mitochondria. (reversible) (arm), encoded by IDH1 or IDH2.
- 4.7646e-06 prot_O75874 [extracellular] + pmet_HMR_4586_REV [mitochondria] → H+ [mitochondria] + NADPH [mitochondria] + oxalosuccinate [mitochondria]. (reversible) (No1), encoded by IDH1.
- H+ + oxalosuccinate → pmet_HMR_4112 in the mitochondria. (arm), encoded by IDH1 or IDH2.
- 4.7646e-06 prot_O75874 [extracellular] + pmet_HMR_4112 [mitochondria] → AKG [mitochondria] + CO2 [mitochondria]. (No1), encoded by IDH1.
- 4.7646e-06 prot_P48735 [extracellular] + pmet_HMR_4112 [mitochondria] → AKG [mitochondria] + CO2 [mitochondria]. (No2), encoded by IDH2.
- H+ + NADPH + oxalosuccinate → pmet_HMR_4586 in the mitochondria. (arm), encoded by IDH1 or IDH2.
- 4.7646e-06 prot_O75874 [extracellular] + pmet_HMR_4586 [mitochondria] → isocitrate [mitochondria] + NADP+ [mitochondria]. (No1), encoded by IDH1.
- isocitrate + NAD+ → pmet_HMR_4588_REV in the mitochondria. (reversible) (arm), encoded by IDH1 or IDH2.
- 4.7646e-06 prot_O75874 [extracellular] + pmet_HMR_4588_REV [mitochondria] → H+ [mitochondria] + NADH [mitochondria] + oxalosuccinate [mitochondria]. (reversible) (No1), encoded by IDH1.
- H+ + NADH + oxalosuccinate → pmet_HMR_4588 in the mitochondria. (arm), encoded by IDH1 or IDH2.
- 4.7646e-06 prot_O75874 [extracellular] + pmet_HMR_4588 [mitochondria] → isocitrate [mitochondria] + NAD+ [mitochondria]. (No1), encoded by IDH1.
- isocitrate → pmet_HMR_4589_REV in the mitochondria. (reversible) (arm), encoded by ACO2 or ACO1.
- 0.00025253 prot_Q99798 [extracellular] + pmet_HMR_4589_REV [mitochondria] → cis-aconitate [mitochondria] + H2O [mitochondria]. (reversible) (No1), encoded by ACO2.
- 0.00025253 prot_P21399 [extracellular] + pmet_HMR_4589_REV [mitochondria] → cis-aconitate [mitochondria] + H2O [mitochondria]. (reversible) (No2), encoded by ACO1.
- 4.7646e-06 prot_P48735 [extracellular] + pmet_HMR_4588 [mitochondria] → isocitrate [mitochondria] + NAD+ [mitochondria]. (No2), encoded by IDH2.
- 4.7646e-06 prot_P48735 [extracellular] + pmet_HMR_4588_REV [mitochondria] → H+ [mitochondria] + NADH [mitochondria] + oxalosuccinate [mitochondria]. (reversible) (No2), encoded by IDH2.
- 4.7646e-06 prot_P48735 [extracellular] + pmet_HMR_4586 [mitochondria] → isocitrate [mitochondria] + NADP+ [mitochondria]. (No2), encoded by IDH2.
- 4.7646e-06 prot_P48735 [extracellular] + pmet_HMR_4586_REV [mitochondria] → H+ [mitochondria] + NADPH [mitochondria] + oxalosuccinate [mitochondria]. (reversible) (No2), encoded by IDH2.
- 8.4175e-05 prot_P21399 [extracellular] + pmet_HMR_4589 [mitochondria] → isocitrate [mitochondria]. (No2), encoded by ACO1.
- 5.2411e-05 prot_P21399 [extracellular] + pmet_HMR_4458_REV [mitochondria] → cis-aconitate [mitochondria] + H2O [mitochondria]. (reversible) (No2), encoded by ACO1.
- 0.00025253 prot_P21399 [extracellular] + pmet_HMR_4456_REV [mitochondria] → citrate [mitochondria]. (reversible) (No2), encoded by ACO1.
- 5.2411e-05 prot_P21399 [extracellular] + pmet_HMR_4456 [mitochondria] → isocitrate [mitochondria]. (No2), encoded by ACO1.
- 1.382e-06 prot_P53597 [extracellular] + 1.382e-06 prot_Q9P2R7 [extracellular] + pmet_HMR_4147_REV [mitochondria] → CoA [mitochondria] + GTP [mitochondria] + succinate [mitochondria]. (reversible) (No2), encoded by SUCLA2 and SUCLG1.
- 3.9179e-06 prot_P53597 [extracellular] + 3.9179e-06 prot_Q9P2R7 [extracellular] + pmet_HMR_4152_REV [mitochondria] → ADP [mitochondria] + Pi [mitochondria] + succinyl-CoA [mitochondria]. (reversible) (No2), encoded by SUCLA2 and SUCLG1.
- 1.382e-06 prot_P53597 [extracellular] + 1.382e-06 prot_Q9P2R7 [extracellular] + pmet_HMR_4152 [mitochondria] → ATP [mitochondria] + CoA [mitochondria] + succinate [mitochondria]. (No2), encoded by SUCLA2 and SUCLG1.
- 3.9179e-06 prot_P53597 [extracellular] + 3.9179e-06 prot_Q9P2R7 [extracellular] + pmet_HMR_4147 [mitochondria] → GDP [mitochondria] + Pi [mitochondria] + succinyl-CoA [mitochondria]. (No2), encoded by SUCLA2 and SUCLG1.
- H+ + oxalosuccinate → pmet_HMR_4111 in the cytosol. (arm), encoded by IDH1 or IDH2.
- 4.7646e-06 prot_O75874 [extracellular] + pmet_HMR_4111 [cytosol] → AKG [cytosol] + CO2 [cytosol]. (No1), encoded by IDH1.
- 4.7646e-06 prot_P48735 [extracellular] + pmet_HMR_4111 [cytosol] → AKG [cytosol] + CO2 [cytosol]. (No2), encoded by IDH2.
- H+ + oxalosuccinate → pmet_HMR_4113 in the peroxisome. (arm), encoded by IDH1 or IDH2.
- 4.7646e-06 prot_O75874 [extracellular] + pmet_HMR_4113 [peroxisome] → AKG [peroxisome] + CO2 [peroxisome]. (No1), encoded by IDH1.
- 4.7646e-06 prot_P48735 [extracellular] + pmet_HMR_4113 [peroxisome] → AKG [peroxisome] + CO2 [peroxisome]. (No2), encoded by IDH2.
- H+ [cytosol] + NADH [cytosol] + OAA [cytosol] + 3.5251e-08 prot_P40925 [extracellular] → malate [cytosol] + NAD+ [cytosol]. (No1), encoded by MDH1.
- malate [cytosol] + NAD+ [cytosol] + 1.1111e-06 prot_P40925 [extracellular] → H+ [cytosol] + NADH [cytosol] + OAA [cytosol]. (reversible) (No1), encoded by MDH1.
- malate [cytosol] + 5.144e-07 prot_P07954 [extracellular] → fumarate [cytosol] + H2O [cytosol]. (reversible) (No1), encoded by FH.
- fumarate [cytosol] + H2O [cytosol] + 1.3603e-06 prot_P07954 [extracellular] → malate [cytosol]. (No1), encoded by FH.
- ATP [cytosol] + citrate [cytosol] + CoA [cytosol] + 1.7361e-05 prot_P53396 [extracellular] → acetyl-CoA [cytosol] + ADP [cytosol] + OAA [cytosol] + Pi [cytosol]. (No1), encoded by ACLY.
- citrate → pmet_HMR_4454 in the cytosol. (arm), encoded by ACO1 or IREB2.
- pmet_HMR_4454 [cytosol] + 5.2411e-05 prot_P21399 [extracellular] → isocitrate [cytosol]. (No1), encoded by ACO1.
- isocitrate → pmet_HMR_4454_REV in the cytosol. (reversible) (arm), encoded by ACO1 or IREB2.
- 0.00025253 prot_P21399 [extracellular] + pmet_HMR_4454_REV [cytosol] → citrate [cytosol]. (reversible) (No1), encoded by ACO1.
- citrate [cytosol] + 1.7253e-06 prot_Q8N0X4 [extracellular] → acetate [cytosol] + OAA [cytosol]. Citrate Lyase (No1), encoded by CLYBL.
- 0.00025253 prot_P48200 [extracellular] + pmet_HMR_4454_REV [cytosol] → citrate [cytosol]. (reversible) (No2), encoded by IREB2.
- isocitrate + NADP+ → pmet_HMR_4585_REV in the cytosol. (reversible) (arm), encoded by IDH1 or IDH2.
- 4.7646e-06 prot_O75874 [extracellular] + pmet_HMR_4585_REV [cytosol] → H+ [cytosol] + NADPH [cytosol] + oxalosuccinate [cytosol]. (reversible) (No1), encoded by IDH1.
- H+ + NADPH + oxalosuccinate → pmet_HMR_4585 in the cytosol. (arm), encoded by IDH1 or IDH2.
- 4.7646e-06 prot_O75874 [extracellular] + pmet_HMR_4585 [cytosol] → isocitrate [cytosol] + NADP+ [cytosol]. (No1), encoded by IDH1.
- 4.7646e-06 prot_P48735 [extracellular] + pmet_HMR_4585 [cytosol] → isocitrate [cytosol] + NADP+ [cytosol]. (No2), encoded by IDH2.
- 4.7646e-06 prot_P48735 [extracellular] + pmet_HMR_4585_REV [cytosol] → H+ [cytosol] + NADPH [cytosol] + oxalosuccinate [cytosol]. (reversible) (No2), encoded by IDH2.
- pmet_HMR_4454 [cytosol] + 5.2411e-05 prot_P48200 [extracellular] → isocitrate [cytosol]. (No2), encoded by IREB2.
- H+ + NADPH + oxalosuccinate → pmet_HMR_4587 in the peroxisome. (arm), encoded by IDH1 or IDH2.
- 4.7646e-06 prot_O75874 [extracellular] + pmet_HMR_4587 [peroxisome] → isocitrate [peroxisome] + NADP+ [peroxisome]. (No1), encoded by IDH1.
- isocitrate + NADP+ → pmet_HMR_4587_REV in the peroxisome. (reversible) (arm), encoded by IDH1 or IDH2.
- 4.7646e-06 prot_O75874 [extracellular] + pmet_HMR_4587_REV [peroxisome] → H+ [peroxisome] + NADPH [peroxisome] + oxalosuccinate [peroxisome]. (reversible) (No1), encoded by IDH1.
- 4.7646e-06 prot_P48735 [extracellular] + pmet_HMR_4587_REV [peroxisome] → H+ [peroxisome] + NADPH [peroxisome] + oxalosuccinate [peroxisome]. (reversible) (No2), encoded by IDH2.
- 4.7646e-06 prot_P48735 [extracellular] + pmet_HMR_4587 [peroxisome] → isocitrate [peroxisome] + NADP+ [peroxisome]. (No2), encoded by IDH2.

Genes: IDH1, IDH2, OXCT1, IDH3G, IDH3B, IDH3A, MDH1, MDH2, CS, SUCLG1, SUCLG2, SUCLA2, ACLY, OGDH, DHTKD1, FH, ACO1, IREB2, ACO2, GRHPR, SDHA, SDHB, SDHC, SDHD, CLYBL, DLD, DLST, KHK, ALDOC, ALDOA, LOC112694756, ALDH3B1, ALDH3A2, ALDH9A1, ALDH7A1, ALDH1A3, ALDH2, ALDH1B1, LDHB, UEVLD, LDHD, LDHA

Subsystem: Tricarboxylic acid cycle and glyoxylate/dicarboxylate metabolism